ModelinRefCondition_glx_c (bgoli/cbmpy-dev): Threonine and Lysine Metabolism
Organism: an organism or community that the file does not name
10 reactions.
The model file names no subsystems; reactions are grouped by the subsystem or pathway that their identifiers have in BiGG, VMH, KEGG or MetaCyc, so a group may be only a fragment of its pathway.

1. homoserine kinase, EC 2.7.1.39
   ATP + L-Homoserine → ADP + H+ + O-Phospho-L-homoserine  (cytosol)

2. threonine synthase, EC 4.2.3.1
   H2O + O-Phospho-L-homoserine → Phosphate + L-Threonine  (cytosol)

3. succinyl-diaminopimelate desuccinylase, EC 3.5.1.18
   H2O + N-Succinyl-LL-2,6-diaminoheptanedioate → LL-2,6-Diaminoheptanedioate + Succinate  (cytosol)

4. diaminopimelate epimerase, EC 5.1.1.7
   LL-2,6-Diaminoheptanedioate ⇌ meso-2,6-Diaminoheptanedioate  (cytosol)

5. diaminopimelate decarboxylase, EC 4.1.1.20
   H+ + meso-2,6-Diaminoheptanedioate → CO2 + L-Lysine  (cytosol)

6. lysine decarboxylase, EC 4.1.1.18
   H+ + L-Lysine → CO2 + 1,5-Diaminopentane  (cytosol)

7. succinyldiaminopimelate transaminase, EC 2.6.1.17
   2-Oxoglutarate + N-Succinyl-LL-2,6-diaminoheptanedioate ⇌ L-Glutamate + N-Succinyl-2-L-amino-6-oxoheptanedioate  (cytosol)

8. dihydrodipicolinate synthase
   Pyruvate + L-Aspartate 4-semialdehyde → H+ + 2 H2O + 2,3-Dihydrodipicolinate  (cytosol)

9. dihydrodipicolinate reductase (NADPH), EC 1.3.1.26
   H+ + NADPH + 2,3-Dihydrodipicolinate → NADP+ + 2,3,4,5-Tetrahydrodipicolinate  (cytosol)

10. tetrahydrodipicolinate succinylase, EC 2.3.1.117
   H2O + 2,3,4,5-Tetrahydrodipicolinate + Succinyl-CoA → CoA + N-Succinyl-2-L-amino-6-oxoheptanedioate  (cytosol)